GeneralModelUpdatedV2 (HelikarLab/COMO): CoA catabolism
Organism: Homo sapiens
4 reactions and 7 genes.

1. Lysosomal Acid Phosphorylase (CoA), EC 3.1.3.2
   H2O + CoA → Orthophosphate + Dephospho Coenzyme A  (lysosome)
   Genes: ACP2 or ACP3 or ACP6 or ACP5
   Evidence: PMID 11923312, 11994049
   Note: IT. human enzymes overexpressed on E.coli, Pig Liver

2. Phosphatase (Pan4P), EC 3.1.3.-
   H2O + Pantetheine 4-Phosphate → Orthophosphate + Pantetheine  (cytosol)
   Evidence: PMID 11923312
   Note: IT. human enzymes overexpressed on E.coli

3. (R)-Pantetheine Amidohydrolase, EC 3.5.1.92
   H2O + Pantetheine → (R)-Pantothenate + Cysteamine  (cytosol)
   Genes: (VNN1) and (VNN2) and (VNN3P)
   Evidence: PMID 10567687, 11491533
   Note: EC 3.5.1- KEGG RXN R02973 RM

4. Lysosomal Acid Phosphorylase (CoA)
   H2O + CoA → Orthophosphate + Dephospho Coenzyme A  (extracellular space)

Genes: ACP2, ACP3, ACP6, ACP5, VNN1, VNN2, VNN3P